A KEGG organism pathway
Organism: Pocillopora damicornis (lace coral) (Eukaryotes > Animals > other Eumetazoa > Cnidarians)
Genes are placed on KEGG's reference pathway by orthology. The organism may not use every step.

[Reaction sequence 1]
(1) D-Fructose 6-phosphate => D-Glucosamine 6-phosphate. L-Glutamine + D-Fructose 6-phosphate <=> L-Glutamate + D-Glucosamine 6-phosphate (R00768, EC 2.6.1.16). Catalysed by glutamine---fructose-6-phosphate transaminase (isomerizing): 113678234.
(2) D-Glucosamine 6-phosphate => N-Acetyl-D-glucosamine 6-phosphate. Acetyl-CoA + D-Glucosamine 6-phosphate <=> CoA + N-Acetyl-D-glucosamine 6-phosphate (R02058, EC 2.3.1.4). Catalysed by glucosamine-phosphate N-acetyltransferase: 113676493.
(3) N-Acetyl-D-glucosamine 6-phosphate <=> N-Acetyl-alpha-D-glucosamine 1-phosphate (R08193, EC 5.4.2.3). Catalysed by phosphoacetylglucosamine mutase: 113675709.
(4) N-Acetyl-alpha-D-glucosamine 1-phosphate => UDP-N-acetyl-alpha-D-glucosamine. UTP + N-Acetyl-alpha-D-glucosamine 1-phosphate <=> Diphosphate + UDP-N-acetyl-alpha-D-glucosamine (R00416, EC 2.7.7.23). Catalysed by UDP-N-acetylglucosamine/UDP-N-acetylgalactosamine diphosphorylase: 113681861, 113681862, 113681926.

[Reaction sequence 2]
(1) alpha-D-Glucose => alpha-D-Glucose 6-phosphate. ATP + alpha-D-Glucose <=> ADP + alpha-D-Glucose 6-phosphate (R01786, EC 2.7.1.1). Catalysed by hexokinase: 113669985, 113682922.
(2) alpha-D-Glucose 6-phosphate => D-Glucose 1-phosphate. D-Glucose 1-phosphate <=> alpha-D-Glucose 6-phosphate (R00959, EC 5.4.2.2). Catalysed by phosphoglucomutase: 113667853; phosphoglucomutase / phosphopentomutase: 113680399.
(3) D-Glucose 1-phosphate => UDP-glucose. UTP + D-Glucose 1-phosphate <=> Diphosphate + UDP-glucose (R00289, EC 2.7.7.9). Catalysed by UTP--glucose-1-phosphate uridylyltransferase: 113681419.

[Reaction sequence 3]
(1) D-Mannose => D-Mannose 6-phosphate. ATP + D-Mannose <=> ADP + D-Mannose 6-phosphate (R01326, EC 2.7.1.1). Catalysed by hexokinase: 113669985, 113682922.
(2) D-Mannose 6-phosphate <=> D-Mannose 1-phosphate (R01818, EC 5.4.2.8). Catalysed by phosphomannomutase: 113671414.
(3) D-Mannose 1-phosphate => GDP-mannose. GTP + D-Mannose 1-phosphate <=> Diphosphate + GDP-mannose (R00885, EC 2.7.7.13). Catalysed by mannose-1-phosphate guanylyltransferase: 113664345, 113671538.

[Reaction sequence 4]
(1) alpha-D-Galactose => alpha-D-Galactose 1-phosphate. ATP + alpha-D-Galactose <=> ADP + alpha-D-Galactose 1-phosphate (R01092, EC 2.7.1.6). Catalysed by galactokinase: 113684204.
(2) alpha-D-Galactose 1-phosphate => UDP-alpha-D-galactose. UDP-glucose + alpha-D-Galactose 1-phosphate <=> D-Glucose 1-phosphate + UDP-alpha-D-galactose (R00955, EC 2.7.7.12). Catalysed by UDPglucose--hexose-1-phosphate uridylyltransferase: 113674472.

[Reaction sequence 5]
(1) GDP-mannose => GDP-4-dehydro-6-deoxy-D-mannose. GDP-mannose <=> GDP-4-dehydro-6-deoxy-D-mannose + H2O (R00888, EC 4.2.1.47). Catalysed by GDPmannose 4,6-dehydratase: 113665924.
(2) GDP-4-dehydro-6-deoxy-D-mannose => GDP-L-fucose. GDP-L-fucose + NADP+ <=> GDP-4-dehydro-6-deoxy-D-mannose + NADPH + H+ (R05692, EC 1.1.1.271). Catalysed by GDP-L-fucose synthase: 113665607.

[Reaction sequence 6]
(1) L-Fucose => L-Fucose 1-phosphate. ATP + L-Fucose <=> ADP + L-Fucose 1-phosphate (R03161, EC 2.7.1.52). Catalysed by fucokinase: 113666965, 113666975.
(2) L-Fucose 1-phosphate => GDP-L-fucose. GTP + L-Fucose 1-phosphate <=> Diphosphate + GDP-L-fucose (R01951, EC 2.7.7.30). Catalysed by fucose-1-phosphate guanylyltransferase: 113670572.

[Reaction sequence 7 (genes listed for only part of it)]
(1) UDP-glucose => UDP-glucuronate. UDP-glucose + H2O + 2 NAD+ <=> UDP-glucuronate + 2 NADH + 2 H+ (R00286, EC 1.1.1.22). Catalysed by UDPglucose 6-dehydrogenase: 113680517.
(2) UDP-glucuronate => UDP-D-xylose. UDP-glucuronate <=> UDP-D-xylose + CO2 (R01384, EC 4.1.1.35). Catalysed by UDP-glucuronate decarboxylase: 113665714.
(3) UDP-D-xylose <=> UDP-L-arabinose. Reaction R01473. No gene is listed for this step.

[Further reactions]
N-Acetylneuraminate 9-phosphate => N-Acetylneuraminate. N-Acetylneuraminate 9-phosphate + H2O <=> N-Acetylneuraminate + Orthophosphate (R01805, EC 3.1.3.29). Catalysed by N-acylneuraminate-9-phosphatase: 113670649.
D-Fructose 6-phosphate <=> D-Mannose 6-phosphate. D-Mannose 6-phosphate <=> D-Fructose 6-phosphate (R00772, EC 5.3.1.8). Catalysed by mannose-6-phosphate isomerase: 113676358.
N-Acetyl-alpha-D-galactosamine 1-phosphate => UDP-N-acetyl-D-galactosamine. UTP + N-Acetyl-alpha-D-galactosamine 1-phosphate <=> Diphosphate + UDP-N-acetyl-D-galactosamine (R10183, EC 2.7.7.83). Catalysed by UDP-N-acetylglucosamine/UDP-N-acetylgalactosamine diphosphorylase: 113681861, 113681862, 113681926.
myo-Inositol => D-Glucuronate. myo-Inositol + Oxygen <=> D-Glucuronate + H2O (R01184, EC 1.13.99.1). Catalysed by inositol oxygenase: 113668898.
N-Acetyl-D-glucosamine => N-Acetyl-D-glucosamine 6-phosphate. ATP + N-Acetyl-D-glucosamine <=> ADP + N-Acetyl-D-glucosamine 6-phosphate (R01201, EC 2.7.1.59). Catalysed by N-acetylglucosamine kinase: 113685581.
UDP-glucose <=> UDP-alpha-D-galactose (R00291, EC 5.1.3.2). Catalysed by UDP-glucose 4-epimerase: 113665127.
alpha-D-Glucose 6-phosphate <=> D-Fructose 6-phosphate (R13199, EC 5.3.1.9). Catalysed by glucose-6-phosphate isomerase: 113667061.
D-Fructose => D-Fructose 6-phosphate. ATP + D-Fructose <=> ADP + D-Fructose 6-phosphate (R00760, EC 2.7.1.1, 2.7.1.4). Catalysed by hexokinase: 113669985, 113682922; fructokinase: 113678613.
D-Glucosamine => D-Glucosamine 6-phosphate. ATP + D-Glucosamine <=> ADP + D-Glucosamine 6-phosphate (R01961, EC 2.7.1.1). Catalysed by hexokinase: 113669985, 113682922.
N-Acetyl-D-galactosamine => N-Acetyl-alpha-D-galactosamine 1-phosphate. N-Acetyl-D-galactosamine + ATP <=> N-Acetyl-alpha-D-galactosamine 1-phosphate + ADP (R08967, EC 2.7.1.157). Catalysed by N-acetylgalactosamine kinase: 113671760.

Name of this pathway: Biosynthesis of nucleotide sugars - Pocillopora damicornis (lace coral)
KEGG pathway pdam01250
Class: Pathway map

[Modules complete in this genome]
UDP-Glc biosynthesis, Glc => UDP-Glc (M00549)
UDP-Gal biosynthesis, Gal => UDP-Gal (M00554)
UDP-GlcNAc biosynthesis, eukaryotes, Fru-6P => UDP-GlcNAc (M00892)
GDP-L-Fuc biosynthesis, GDP-Man => GDP-L-Fuc (M01016)
UDP-GlcNAc biosynthesis, GlcNAc => UDP-GlcNAc (M01003)
GDP-Man biosynthesis, Man => GDP-Man (M01015)
GDP-L-Fuc biosynthesis, L-Fuc => GDP-L-Fuc (M01001)
GDP-Man biosynthesis, Fru-6P => GDP-Man (M01000)
